A KEGG organism pathway
Organism: Bacillus amyloliquefaciens TA208 (Prokaryotes > Bacteria > Bacilli > Bacillus)
Genes are placed on KEGG's reference pathway by orthology. The organism may not use every step.

## Genes
tagO (BAMTA208_17990): UDP-N-acetylglucosamine:undecaprenyl-P N-acetylglucosaminyl-1-P transferase [K02851; EC 2.7.8.33, 2.7.8.35]

The pathway described above: O-Antigen repeat unit biosynthesis - Bacillus amyloliquefaciens TA208
KEGG pathway baz00542
Class: Metabolism > Glycan biosynthesis and metabolism
